Alistipes onderdonkii DSM 19147 (Venkateshwaran-32/microbiome_butyrate_production_research-): Glycolysis/gluconeogenesis
Organism: Alistipes onderdonkii WAL 8169 = DSM 19147
25 reactions and 36 genes.

1. alcohol dehydrogenase (ethanol), EC 1.1.1.1, 1.1.1.71
   ethanol + NAD+ <-> acetaldehyde + H+ + NADH  (cytoplasm)
   Genes: g.29550.CDS.625 or g.29550.CDS.625

2. Enolase, EC 4.2.1.11
   D-Glycerate 2-phosphate <-> H2O + Phosphoenolpyruvate  (cytoplasm)
   Genes: 1120974.3.peg.2863

3. Pyruvate Kinase, EC 2.7.1.40
   ADP + H+ + Phosphoenolpyruvate -> ATP + pyruvate  (cytoplasm)
   Genes: g.29550.CDS.3221

4. Pyruvate,phosphate dikinase., EC 2.7.9.1
   ATP + phosphate + pyruvate -> AMP + H+ + Phosphoenolpyruvate + Diphosphate  (cytoplasm)
   Genes: g.29550.CDS.3184

5. phosphoenolpyruvate synthase, EC 2.7.9.2
   ATP + H2O + pyruvate -> AMP + 2 H+ + Phosphoenolpyruvate + phosphate  (cytoplasm)
   Genes: g.29550.CDS.1235

6. fructose-1-phosphate kinase, EC 2.7.1.56
   ATP + D-Fructose 1-phosphate -> ADP + D-Fructose 1,6-bisphosphate + H+  (cytoplasm)
   Genes: g.29550.CDS.2978

7. Fructose-Bisphosphate Aldolase, EC 4.1.2.13
   D-Fructose 1,6-bisphosphate <-> Dihydroxyacetone phosphate + Glyceraldehyde 3-phosphate  (cytoplasm)
   Genes: 1120974.3.peg.1571 or 1120974.3.peg.1809

8. Triose-Phosphate Isomerase, EC 5.3.1.1
   Dihydroxyacetone phosphate <-> Glyceraldehyde 3-phosphate  (cytoplasm)
   Genes: 1120974.3.peg.1371

9. Glyceraldehyde-3-Phosphate Dehydrogenase, EC 1.2.1.12, 1.2.1.59
   Glyceraldehyde 3-phosphate + NAD+ + phosphate <-> 3-Phospho-D-glyceroyl phosphate + H+ + NADH  (cytoplasm)
   Genes: 1120974.3.peg.2969

10. Diphosphoglyceromutase, EC 5.4.2.4
   3-Phospho-D-glyceroyl phosphate <-> 2,3-bisphosphonato-D-glycerate(5-) + H+  (cytoplasm)
   Genes: g.29550.CDS.1744

11. Phosphoglycerate Kinase, EC 2.7.2.3
   3-Phospho-D-glycerate + ATP <-> 3-Phospho-D-glyceroyl phosphate + ADP  (cytoplasm)
   Genes: 1120974.3.peg.2127

12. Fructose-Bisphosphatase, EC 3.1.3.11
   D-Fructose 1,6-bisphosphate + H2O -> D-Fructose 6-phosphate + phosphate  (cytoplasm)
   Genes: g.29550.CDS.514

13. beta-D-Glucose 6-phosphate ketol-isomerase, EC 5.3.1.9
   beta-D-glucose 6-phosphate <-> D-Fructose 6-phosphate  (cytoplasm)
   Genes: g.29550.CDS.1793

14. Phosphofructokinase, EC 2.7.1.11
   ATP + D-Fructose 6-phosphate -> ADP + D-Fructose 1,6-bisphosphate + H+  (cytoplasm)
   Genes: 1120974.3.peg.1018 or 1120974.3.peg.421

15. Glucose-6-Phosphate Isomerase, EC 5.3.1.9
   D-Glucose 6-phosphate <-> D-Fructose 6-phosphate  (cytoplasm)
   Genes: 1120974.3.peg.1195

16. aldose 1-epimerase (glucose), reversible, EC 5.1.3.3
   beta D-glucose <-> D-glucose  (cytoplasm)
   Genes: g.29550.CDS.18 or g.29550.CDS.999 or g.29550.CDS.2479

17. Hexokinase (D-Glucose:ATP), EC 2.7.1.1, 2.7.1.2
   ATP + D-glucose -> ADP + D-Glucose 6-phosphate + H+  (cytoplasm)
   Genes: 1120974.3.peg.1705 or 1120974.3.peg.2657 or 1120974.3.peg.883

18. alpha-D-Glucose 6-phosphate ketol-isomerase, EC 5.3.1.9
   D-Glucose 6-phosphate <-> beta-D-glucose 6-phosphate  (cytoplasm)
   Genes: g.29550.CDS.1793

19. phosphoglucomutase, EC 5.4.2.2
   beta D-Glucose 1-phosphate <-> beta-D-glucose 6-phosphate  (cytoplasm)
   Genes: g.29550.CDS.129 or g.29550.CDS.129

20. Phosphoglucomutase, EC 5.4.2.2, 5.4.2.5, 5.4.2.8
   D-Glucose 1-phosphate <-> D-Glucose 6-phosphate  (cytoplasm)
   Genes: g.29550.CDS.933 or g.29550.CDS.129

21. ATPD-glucose 6-phosphotransferase, EC 2.7.1.1
   ATP + beta D-glucose -> ADP + beta-D-glucose 6-phosphate + H+  (cytoplasm)
   Genes: g.29550.CDS.756 or g.29550.CDS.2323 or g.29550.CDS.1989

22. pyruvate dehydrogenase (dihydrolipoamide dehydrogenase), EC 1.8.1.4
   dihydrolipoamide + NAD+ -> H+ + lipoamide + NADH  (cytoplasm)
   Genes: g.29550.CDS.1118 or g.29550.CDS.1118 or g.29550.CDS.2876

23. Phosphoenolpyruvate Carboxykinase (GTP), EC 4.1.1.32
   GTP + Oxaloacetate -> CO2 + GDP + Phosphoenolpyruvate  (cytoplasm)
   Genes: g.29550.CDS.2037

24. Phosphofructokinase, EC 2.7.1.11
   ATP + D-Tagatose 6-phosphate -> ADP + H+ + D-Tagatose 1,6-biphosphate  (cytoplasm)
   Genes: g.29550.CDS.581 or g.29550.CDS.1368 or g.29550.CDS.3163 or g.29550.CDS.2978

25. Phosphoglycerate Mutase, EC 5.4.2.1, 5.4.2.11, 5.4.2.12
   D-Glycerate 2-phosphate <-> 3-Phospho-D-glycerate  (cytoplasm)
   Genes: 1120974.3.peg.1811 or 1120974.3.peg.638